Tyrosine, Tryptophan, and Phenylalanine Metabolism in Escherichia coli str. K-12 substr. MG1655
Subsystem of iML976 (RamanLab/minRerouting), a genome-scale metabolic model of Escherichia coli str. K-12 substr. MG1655. It holds 21 reactions and 21 genes.
The model file names no subsystems; reactions are grouped by the subsystem or pathway that their identifiers have in BiGG, VMH, KEGG or MetaCyc, so a group may be only a fragment of its pathway.

1. 3-deoxy-D-arabino-heptulosonate 7-phosphate synthetase, EC 2.5.1.54
   D-Erythrose 4-phosphate + H2O + Phosphoenolpyruvate -> 2-Dehydro-3-deoxy-D-arabino-heptonate 7-phosphate + Phosphate  (cytosol)
   Genes: aroF or aroG or aroH

2. 3-dehydroquinate synthase, EC 4.2.3.4
   2-Dehydro-3-deoxy-D-arabino-heptonate 7-phosphate -> 3-Dehydroquinate + Phosphate  (cytosol)
   Genes: aroB

3. Phenylalanine transaminase, EC 2.6.1.1, 2.6.1.5, 2.6.1.57
   2-Oxoglutarate + L-Phenylalanine <-> L-Glutamate + Phenylpyruvate  (cytosol)
   Genes: tyrB or aspC or ilvE

4. Tyrosine transaminase, EC 2.6.1.1, 2.6.1.5, 2.6.1.57
   2-Oxoglutarate + L-Tyrosine <-> 3-(4-Hydroxyphenyl)pyruvate + L-Glutamate  (cytosol)
   Genes: tyrB or aspC or ilvE

5. Quinate dehydrogenase, EC 1.1.1.24, 1.1.1.282
   NAD+ + Quinate -> 3-Dehydroquinate + 2 H+ + NADH  (cytosol)
   Genes: ydiB

6. Quinate dehydrogenase (NADP)
   NADP+ + Quinate -> 3-Dehydroquinate + 2 H+ + NADPH  (cytosol)
   Genes: ydiB

7. Shikimate dehydrogenase, EC 1.1.1.25, 1.1.1.282
   3-Dehydroshikimate + H+ + NADPH <-> NADP+ + Shikimate  (cytosol)
   Genes: aroE or ydiB

8. Shikimate kinase, EC 2.7.1.71
   ATP + Shikimate -> ADP + H+ + Shikimate 5-phosphate  (cytosol)
   Genes: aroK or aroL

9. 3-phosphoshikimate 1-carboxyvinyltransferase, EC 2.5.1.19
   Phosphoenolpyruvate + Shikimate 5-phosphate <-> 5-O-(1-Carboxyvinyl)-3-phosphoshikimate + Phosphate  (cytosol)
   Genes: aroA

10. Chorismate synthase, EC 4.2.3.5
   5-O-(1-Carboxyvinyl)-3-phosphoshikimate -> Chorismate + Phosphate  (cytosol)
   Genes: aroC

11. Anthranilate synthase, EC 4.1.3.27
   Chorismate + L-Glutamine -> Anthranilate + L-Glutamate + H+ + Pyruvate  (cytosol)
   Genes: trpD and trpE

12. Anthranilate phosphoribosyltransferase, EC 2.4.2.18
   Anthranilate + 5-Phospho-alpha-D-ribose 1-diphosphate -> Diphosphate + N-(5-Phospho-D-ribosyl)anthranilate  (cytosol)
   Genes: trpD

13. Phosphoribosylanthranilate isomerase (irreversible), EC 5.3.1.24
   N-(5-Phospho-D-ribosyl)anthranilate -> 1-(2-Carboxyphenylamino)-1-deoxy-D-ribulose 5-phosphate  (cytosol)
   Genes: trpC

14. Indole-3-glycerol-phosphate synthase, EC 4.1.1.48
   1-(2-Carboxyphenylamino)-1-deoxy-D-ribulose 5-phosphate + H+ -> C'-(3-Indolyl)-glycerol 3-phosphate + CO2 + H2O  (cytosol)
   Genes: trpC

15. Tryptophan synthase (indoleglycerol phosphate), EC 4.2.1.20
   C'-(3-Indolyl)-glycerol 3-phosphate + L-Serine -> Glyceraldehyde 3-phosphate + H2O + L-Tryptophan  (cytosol)
   Genes: trpA and trpB

16. Tryptophan synthase (indoleglycerol phosphate), EC 4.1.2.8, 4.2.1.20
   C'-(3-Indolyl)-glycerol 3-phosphate -> Glyceraldehyde 3-phosphate + Indole  (cytosol)
   Genes: trpA and trpB

17. Tryptophan synthase (indole), EC 4.2.1.122, 4.2.1.20
   Indole + L-Serine -> H2O + L-Tryptophan  (cytosol)
   Genes: trpA and trpB

18. Chorismate mutase, EC 5.4.99.5
   Chorismate -> Prephenate  (cytosol)
   Genes: pheA or tyrA

19. Prephenate dehydrogenase, EC 1.3.1.12
   NAD+ + Prephenate -> 3-(4-Hydroxyphenyl)pyruvate + CO2 + NADH  (cytosol)
   Genes: tyrA

20. Prephenate dehydratase, EC 4.2.1.51, 4.2.1.91
   H+ + Prephenate -> CO2 + H2O + Phenylpyruvate  (cytosol)
   Genes: pheA

21. Phospho-L-tyrosine phosphatase (periplasmic)
   H2O + Phosphotyrosine -> Phosphate + L-Tyrosine  (periplasm)
   Genes: aphA

Genes: trpD, trpE, pheA, tyrA, aroC, aroF, aroG, aroH, aroB, trpC, tyrB, aspC, ilvE, aroA, ydiB, aroE, aroK, aroL, trpA, trpB, aphA